A KEGG organism pathway
Organism: Vibrio neocaledonicus (Prokaryotes > Bacteria > other Gammaproteobacteria > Vibrio)
Derived from the reference map by orthology, which does not show that the pathway is active here.
Only part of this genome's gene assignments is listed here. (part 3 of 3)

## Further reactions
  Phosphatidate <=> CDP-diacylglycerol. CTP + Phosphatidate <=> Diphosphate + CDP-diacylglycerol (R01799, EC 2.7.7.41). Catalysed by phosphatidate cytidylyltransferase: D3H41_12565.
  Phosphatidate <=> 1-Acyl-sn-glycerol 3-phosphate. Phosphatidate + CoA <=> 1-Acyl-sn-glycerol 3-phosphate + Acyl-CoA (R02241, EC 2.3.1.51). Catalysed by 1-acyl-sn-glycerol-3-phosphate acyltransferase: D3H41_14460.
  1,2-Diacyl-sn-glycerol <=> Phosphatidate. ATP + 1,2-Diacyl-sn-glycerol <=> ADP + Phosphatidate (R02240, EC 2.7.1.107). Catalysed by diacylglycerol kinase (ATP): D3H41_00995, D3H41_20500.
  Phosphatidylcholine <=> (9Z,12Z,15Z)-Octadecatrienoic acid. Phosphatidylcholine + H2O <=> 1-Acyl-sn-glycero-3-phosphocholine + (9Z,12Z,15Z)-Octadecatrienoic acid (R07859, EC 3.1.1.4). Catalysed by phospholipase A1/A2: D3H41_18855.
  Phosphatidylcholine <=> (9Z,12Z,15Z)-Octadecatrienoic acid. Phosphatidylcholine + H2O <=> 2-Acyl-sn-glycero-3-phosphocholine + (9Z,12Z,15Z)-Octadecatrienoic acid (R07860, EC 3.1.1.32). Catalysed by phospholipase A1/A2: D3H41_18855.
  ADP <=> ATP. ATP + NDP <=> ADP + Nucleoside triphosphate (R00331, EC 2.7.4.6). Catalysed by nucleoside-diphosphate kinase: D3H41_02910.
  L-Glutamate 5-semialdehyde <=> L-Glutamyl 5-phosphate. L-Glutamate 5-semialdehyde + Orthophosphate + NADP+ <=> L-Glutamyl 5-phosphate + NADPH + H+ (R03313, EC 1.2.1.41). Catalysed by glutamate-5-semialdehyde dehydrogenase: D3H41_03400.
  N-Acetyl-L-glutamate 5-semialdehyde <=> N-Acetyl-L-glutamate 5-phosphate. N-Acetyl-L-glutamate 5-semialdehyde + Orthophosphate + NADP+ <=> N-Acetyl-L-glutamate 5-phosphate + NADPH + H+ (R03443, EC 1.2.1.38). Catalysed by N-acetyl-gamma-glutamyl-phosphate reductase: D3H41_15000.
  L-Ornithine <=> Putrescine. L-Ornithine <=> Putrescine + CO2 (R00670, EC 4.1.1.17). Catalysed by ornithine decarboxylase: speF (D3H41_23125).
  sn-Glycerol 3-phosphate <=> Glycerone phosphate. sn-Glycerol 3-phosphate + NAD+ <=> Glycerone phosphate + NADH + H+ (R00842, EC 1.1.1.94). Catalysed by glycerol-3-phosphate dehydrogenase (NAD(P)+): D3H41_15405.
  sn-Glycerol 3-phosphate <=> Glycerone phosphate. sn-Glycerol 3-phosphate + NADP+ <=> Glycerone phosphate + NADPH + H+ (R00844, EC 1.1.1.94). Catalysed by glycerol-3-phosphate dehydrogenase (NAD(P)+): D3H41_15405.
  sn-Glycerol 3-phosphate <=> Glycerone phosphate. sn-Glycerol 3-phosphate + FAD <=> Glycerone phosphate + FADH2 (R00848, EC 1.1.5.3). Catalysed by glycerol-3-phosphate dehydrogenase: D3H41_13000.
  sn-Glycerol 3-phosphate <=> 1-Acyl-sn-glycerol 3-phosphate. sn-Glycerol 3-phosphate + Acyl-CoA <=> 1-Acyl-sn-glycerol 3-phosphate + CoA (R00851, EC 2.3.1.15). Catalysed by glycerol-3-phosphate O-acyltransferase: plsB (D3H41_16000).
  sn-Glycerol 3-phosphate <=> 1-Acyl-sn-glycerol 3-phosphate. Acyl phosphate + sn-Glycerol 3-phosphate <=> 1-Acyl-sn-glycerol 3-phosphate + Orthophosphate (R12241, EC 2.3.1.275). Catalysed by acyl phosphate:glycerol-3-phosphate acyltransferase: plsY (D3H41_01890).
  D-Ribulose 5-phosphate <=> D-Xylulose 5-phosphate (R01529, EC 5.1.3.1). Catalysed by ribulose-phosphate 3-epimerase: D3H41_14910.
  2-Polyprenyl-6-methoxy-1,4-benzoquinone <=> 2-Polyprenyl-3-methyl-6-methoxy-1,4-benzoquinone. 2-Polyprenyl-6-methoxy-1,4-benzoquinone + S-Adenosyl-L-methionine <=> 2-Polyprenyl-3-methyl-6-methoxy-1,4-benzoquinone + S-Adenosyl-L-homocysteine (R08774). Catalysed by demethylmenaquinone methyltransferase / 2-methoxy-6-polyprenyl-1,4-benzoquinol methylase: ubiE.
  2-Polyprenyl-3-methyl-6-methoxy-1,4-benzoquinone <=> 2-Polyprenyl-3-methyl-5-hydroxy-6-methoxy-1,4-benzoquinone. 2-Polyprenyl-3-methyl-6-methoxy-1,4-benzoquinone + Reduced acceptor + Oxygen <=> 2-Polyprenyl-3-methyl-5-hydroxy-6-methoxy-1,4-benzoquinone + Acceptor + H2O (R08775, EC 1.14.13.-). Catalysed by 3-demethoxyubiquinol 3-hydroxylase: D3H41_03680.
  D-Fructose 6-phosphate <=> D-Fructose 1,6-bisphosphate. ATP + D-Fructose 6-phosphate <=> ADP + D-Fructose 1,6-bisphosphate (R00756, EC 2.7.1.11). Catalysed by 6-phosphofructokinase 1: D3H41_15500.
  D-Fructose 1,6-bisphosphate <=> Glycerone phosphate + D-Glyceraldehyde 3-phosphate (R01068, EC 4.1.2.13). Catalysed by fructose-bisphosphate aldolase, class II: D3H41_14060.
  D-Glyceraldehyde 3-phosphate <=> Glycerone phosphate (R01015, EC 5.3.1.1). Catalysed by triosephosphate isomerase (TIM): D3H41_01190.
  D-Glyceraldehyde 3-phosphate <=> 3-Phospho-D-glyceroyl phosphate. D-Glyceraldehyde 3-phosphate + Orthophosphate + NAD+ <=> 3-Phospho-D-glyceroyl phosphate + NADH + H+ (R01061, EC 1.2.1.12). Catalysed by glyceraldehyde 3-phosphate dehydrogenase (phosphorylating): gap (D3H41_11775), D3H41_20320.
  D-Glyceraldehyde 3-phosphate + D-Fructose 6-phosphate <=> D-Erythrose 4-phosphate + D-Xylulose 5-phosphate. D-Fructose 6-phosphate + D-Glyceraldehyde 3-phosphate <=> D-Erythrose 4-phosphate + D-Xylulose 5-phosphate (R01067, EC 2.2.1.1). Catalysed by transketolase: tkt (D3H41_14085), tkt (D3H41_20065).
  D-Glyceraldehyde 3-phosphate + Sedoheptulose 7-phosphate <=> D-Xylulose 5-phosphate + D-Ribose 5-phosphate. Sedoheptulose 7-phosphate + D-Glyceraldehyde 3-phosphate <=> D-Ribose 5-phosphate + D-Xylulose 5-phosphate (R01641, EC 2.2.1.1). Catalysed by transketolase: tkt.
  D-Ribose 5-phosphate <=> 5-Phospho-alpha-D-ribose 1-diphosphate. ATP + D-Ribose 5-phosphate <=> AMP + 5-Phospho-alpha-D-ribose 1-diphosphate (R01049, EC 2.7.6.1). Catalysed by ribose-phosphate pyrophosphokinase: D3H41_03800.
  D-Ribose 5-phosphate <=> D-Ribulose 5-phosphate (R01056, EC 5.3.1.6). Catalysed by ribose 5-phosphate isomerase A: rpiA (D3H41_14025).
  D-Glyceraldehyde 3-phosphate + Sedoheptulose 7-phosphate <=> D-Erythrose 4-phosphate + D-Fructose 6-phosphate. Sedoheptulose 7-phosphate + D-Glyceraldehyde 3-phosphate <=> D-Erythrose 4-phosphate + D-Fructose 6-phosphate (R08575, EC 2.2.1.2). Catalysed by transaldolase: tal (D3H41_20060).
  D-Fructose 6-phosphate <=> D-Fructose 1,6-bisphosphate. D-Fructose 1,6-bisphosphate + H2O <=> D-Fructose 6-phosphate + Orthophosphate (R00762, EC 3.1.3.11). Catalysed by fructose-1,6-bisphosphatase II: glpX (D3H41_01220); fructose-1,6-bisphosphatase I: D3H41_01545.
  2-Oxoadipate <=> Glutaryl-CoA. 2-Oxoadipate + CoA + NAD+ <=> Glutaryl-CoA + CO2 + NADH + H+ (R01933, EC 1.2.1.-). Catalysed by dihydrolipoyl dehydrogenase: lpdA, D3H41_14975; 2-oxoglutarate dehydrogenase E2 component (dihydrolipoamide succinyltransferase): D3H41_04330.
  Indole <=> L-Tryptophan. L-Serine + Indole <=> L-Tryptophan + H2O (R00674, EC 4.2.1.20). Catalysed by tryptophan synthase alpha chain: D3H41_10735; tryptophan synthase beta chain: trpB.
  L-Arginine <=> L-Citrulline. L-Arginine + H2O <=> L-Citrulline + Ammonia (R00552, EC 3.5.3.6). Catalysed by arginine deiminase: arcA (D3H41_14430).
  L-Arginine <=> Agmatine. L-Arginine <=> Agmatine + CO2 (R00566, EC 4.1.1.19). Catalysed by arginine decarboxylase: speA (D3H41_21790).
  Agmatine <=> Putrescine. Agmatine + H2O <=> Putrescine + Urea (R01157, EC 3.5.3.11). Catalysed by agmatinase: speB (D3H41_21795).
  Agmatine <=> N-Carbamoylputrescine. Agmatine + H2O <=> N-Carbamoylputrescine + Ammonia (R01416, EC 3.5.3.12). Catalysed by agmatine deiminase: aguA (D3H41_06815).
  Prephenate <=> 3-(4-Hydroxyphenyl)pyruvate. Prephenate + NAD+ <=> 3-(4-Hydroxyphenyl)pyruvate + CO2 + NADH + H+ (R01728, EC 1.3.1.12). Catalysed by chorismate mutase / prephenate dehydrogenase: D3H41_02580.
  Isocitrate <=> Oxalosuccinate. Isocitrate + NADP+ <=> Oxalosuccinate + NADPH + H+ (R01899, EC 1.1.1.42). Catalysed by isocitrate dehydrogenase: D3H41_05145.
  Oxalosuccinate <=> 2-Oxoglutarate. Oxalosuccinate <=> 2-Oxoglutarate + CO2 (R00268, EC 1.1.1.42). Catalysed by isocitrate dehydrogenase: D3H41_05145.
  (S)-Malate <=> Fumarate. (S)-Malate <=> Fumarate + H2O (R01082, EC 4.2.1.2). Catalysed by fumarate hydratase, class I: D3H41_10325; fumarate hydratase, class II: D3H41_15585.
  D-Glucose 1-phosphate <=> alpha-D-Glucose 6-phosphate (R00959, EC 5.4.2.2). Catalysed by phosphoglucomutase: D3H41_04285.
  alpha-D-Glucose 6-phosphate <=> beta-D-Glucose 6-phosphate (R02739, EC 5.1.3.15, 5.3.1.9). Catalysed by glucose-6-phosphate 1-epimerase: D3H41_11780; glucose-6-phosphate isomerase: D3H41_14865.
  beta-D-Glucose 6-phosphate <=> D-Glucono-1,5-lactone 6-phosphate. beta-D-Glucose 6-phosphate + NADP+ <=> D-Glucono-1,5-lactone 6-phosphate + NADPH + H+ (R02736, EC 1.1.1.363, 1.1.1.49). Catalysed by glucose-6-phosphate 1-dehydrogenase: D3H41_08950.
  D-Glucono-1,5-lactone 6-phosphate <=> 6-Phospho-D-gluconate. D-Glucono-1,5-lactone 6-phosphate + H2O <=> 6-Phospho-D-gluconate (R02035, EC 3.1.1.31). Catalysed by 6-phosphogluconolactonase: pgl (D3H41_08945).
  6-Phospho-D-gluconate <=> D-Ribulose 5-phosphate. 6-Phospho-D-gluconate + NADP+ <=> D-Ribulose 5-phosphate + CO2 + NADPH + H+ (R01528, EC 1.1.1.44). Catalysed by 6-phosphogluconate dehydrogenase: gnd (D3H41_08940).
  6-Phospho-D-gluconate <=> D-Ribulose 5-phosphate. 6-Phospho-D-gluconate + NAD+ <=> D-Ribulose 5-phosphate + CO2 + NADH + H+ (R10221, EC 1.1.1.343). Catalysed by 6-phosphogluconate dehydrogenase: gnd.
  beta-D-Glucose 6-phosphate <=> D-Glucono-1,5-lactone 6-phosphate. beta-D-Glucose 6-phosphate + NAD+ <=> D-Glucono-1,5-lactone 6-phosphate + NADH + H+ (R10907, EC 1.1.1.363). Catalysed by glucose-6-phosphate 1-dehydrogenase: D3H41_08950.
  alpha-D-Glucose 6-phosphate <=> beta-D-Fructose 6-phosphate (R02740, EC 5.3.1.9). Catalysed by glucose-6-phosphate isomerase: D3H41_14865.
  alpha-D-Glucose 6-phosphate <=> D-Fructose 6-phosphate (R13199, EC 5.3.1.9). Catalysed by glucose-6-phosphate isomerase: D3H41_14865.
  D-Glucose 1-phosphate <=> D-Glucose 6-phosphate (R08639, EC 5.4.2.2). Catalysed by phosphoglucomutase: D3H41_04285.
  D-Gluconic acid <=> 6-Phospho-D-gluconate. ATP + D-Gluconic acid <=> ADP + 6-Phospho-D-gluconate (R01737, EC 2.7.1.12). Catalysed by gluconokinase: D3H41_00300.
  D-Glucose 6-phosphate <=> D-Fructose 6-phosphate (R00771, EC 5.3.1.9). Catalysed by glucose-6-phosphate isomerase: D3H41_14865.
  1D-myo-Inositol 3-phosphate <=> myo-Inositol. 1D-myo-Inositol 3-phosphate + H2O <=> myo-Inositol + Orthophosphate (R01187, EC 3.1.3.25). Catalysed by myo-inositol-1(or 4)-monophosphatase: D3H41_02855.
  Starch <=> D-Glucose 1-phosphate. Starch + Orthophosphate <=> Amylose + D-Glucose 1-phosphate (R02111, EC 2.4.1.1). Catalysed by glycogen phosphorylase: D3H41_23180; 4-alpha-glucanotransferase: D3H41_23185; pullulanase: pulA (D3H41_23110).
  Starch <=> Maltose + Dextrin. Starch <=> Dextrin + Maltose (R02112, EC 3.2.1.1). Catalysed by alpha-amylase: D3H41_00045, D3H41_17845, D3H41_23200, D3H41_24610.
  Maltodextrin <=> Maltose. Maltodextrin + H2O <=> Maltose (R11262, EC 3.2.1.1). Catalysed by alpha-amylase: D3H41_00045, D3H41_17845, D3H41_23200, D3H41_24610.
  L-Homoserine <=> O-Succinyl-L-homoserine. Succinyl-CoA + L-Homoserine <=> CoA + O-Succinyl-L-homoserine (R01777, EC 2.3.1.46). Catalysed by homoserine O-succinyltransferase/O-acetyltransferase: D3H41_06890.
  O-Succinyl-L-homoserine <=> Succinate + L-Cystathionine. O-Succinyl-L-homoserine + L-Cysteine <=> L-Cystathionine + Succinate (R03260, EC 2.5.1.48). Catalysed by cystathionine gamma-synthase: D3H41_15030.
  Succinate <=> Succinyl-CoA. ATP + Succinate + CoA <=> ADP + Orthophosphate + Succinyl-CoA (R00405, EC 6.2.1.5). Catalysed by succinyl-CoA synthetase alpha subunit: D3H41_04340; succinyl-CoA synthetase beta subunit: D3H41_04335.
  Succinate <=> Fumarate. Quinone + Succinate <=> Hydroquinone + Fumarate (R02164, EC 1.3.5.1). Catalysed by succinate dehydrogenase flavoprotein subunit: D3H41_04315; succinate dehydrogenase iron-sulfur subunit: D3H41_04320; succinate dehydrogenase membrane anchor subunit: sdhD (D3H41_04310); succinate dehydrogenase flavoprotein subunit: frdA (D3H41_15440); succinate dehydrogenase iron-sulfur subunit: D3H41_15445; succinate dehydrogenase subunit C: D3H41_15450; succinate dehydrogenase subunit D: D3H41_15455.
  L-Threonine <=> Glycine. L-Threonine <=> Glycine + Acetaldehyde (R00751, EC 4.1.2.48). Catalysed by threonine aldolase: D3H41_17775.
  L-Threonine <=> 2-Oxobutanoate. L-Threonine <=> 2-Oxobutanoate + Ammonia (R00996, EC 4.3.1.19). Catalysed by threonine dehydratase: ilvA.
  Fe-coproporphyrin III <=> Coproporphyrin III. Fe-coproporphyrin III + 2 H+ <=> Coproporphyrin III + Fe2+ (R11329, EC 4.99.1.9). Catalysed by protoporphyrin/coproporphyrin ferrochelatase: D3H41_04205.
  Aminofructose 6-phosphate <=> Iminoerythrose 4-phosphate. Aminofructose 6-phosphate + D-Ribose 5-phosphate <=> Iminoerythrose 4-phosphate + Sedoheptulose 7-phosphate (R06590, EC 2.2.1.1). Catalysed by transketolase: tkt.
  AMP <=> ADP. ATP + AMP <=> 2 ADP (R00127, EC 2.7.4.3). Catalysed by adenylate kinase: D3H41_04200.
  IMP <=> Xanthosine 5'-phosphate. IMP + NAD+ + H2O <=> Xanthosine 5'-phosphate + NADH + H+ (R01130, EC 1.1.1.205). Catalysed by IMP dehydrogenase: D3H41_02965.
  Xanthosine 5'-phosphate <=> Xanthine. Xanthosine 5'-phosphate + Diphosphate <=> Xanthine + 5-Phospho-alpha-D-ribose 1-diphosphate (R02142, EC 2.4.2.22, 2.4.2.8). Catalysed by hypoxanthine phosphoribosyltransferase: hpt (D3H41_13570); xanthine phosphoribosyltransferase: tet(34) (D3H41_03380).
  Xanthosine 5'-phosphate <=> Xanthosine. Xanthosine 5'-phosphate + H2O <=> Xanthosine + Orthophosphate (R02719, EC 3.1.3.5). Catalysed by 5'-nucleotidase: D3H41_18510; 5'/3'-nucleotidase: surE (D3H41_13835); 5'-nucleotidase / UDP-sugar diphosphatase: D3H41_03845, D3H41_06025.
  Xanthosine <=> Xanthine. Xanthosine + Orthophosphate <=> Xanthine + alpha-D-Ribose 1-phosphate (R02297, EC 2.4.2.1). Catalysed by purine-nucleoside phosphorylase: xapA (D3H41_00315); purine-nucleoside phosphorylase: deoD (D3H41_13160), deoD (D3H41_23930); purine/pyrimidine-nucleoside phosphorylase: D3H41_22275.
  L-Asparagine <=> L-Aspartate. L-Asparagine + H2O <=> L-Aspartate + Ammonia (R00485, EC 3.5.1.1). Catalysed by L-asparaginase: D3H41_11755, D3H41_20795; L-asparaginase / beta-aspartyl-peptidase: D3H41_15110.
  Sulfate <=> Adenylyl sulfate. ATP + Sulfate <=> Diphosphate + Adenylyl sulfate (R00529, EC 2.7.7.4). Catalysed by sulfate adenylyltransferase subunit 1: cysN (D3H41_01460); sulfate adenylyltransferase subunit 2: cysD (D3H41_01455).
  L-Asparagine <=> L-Aspartate. ATP + L-Aspartate + L-Glutamine + H2O <=> AMP + Diphosphate + L-Asparagine + L-Glutamate (R00578, EC 6.3.5.4). Catalysed by asparagine synthase (glutamine-hydrolysing): D3H41_04220.
  N-Acetylornithine <=> L-Ornithine. N-Acetylornithine + H2O <=> Acetate + L-Ornithine (R00669, EC 3.5.1.16). Catalysed by acetylornithine deacetylase: D3H41_15005.
  Ethanol <=> Acetaldehyde. Ethanol + NAD+ <=> Acetaldehyde + NADH + H+ (R00754, EC 1.1.1.1). Catalysed by alcohol dehydrogenase: D3H41_17060; S-(hydroxymethyl)glutathione dehydrogenase / alcohol dehydrogenase: D3H41_22210; acetaldehyde dehydrogenase / alcohol dehydrogenase: D3H41_11660; alcohol dehydrogenase: D3H41_25110.
  5-Phosphoribosylamine <=> 5-Phospho-alpha-D-ribose 1-diphosphate. 5-Phosphoribosylamine + Diphosphate + L-Glutamate <=> L-Glutamine + 5-Phospho-alpha-D-ribose 1-diphosphate + H2O (R01072, EC 2.4.2.14). Catalysed by amidophosphoribosyltransferase: D3H41_11895.
  L-Leucine <=> 4-Methyl-2-oxopentanoate. L-Leucine + 2-Oxoglutarate <=> 4-Methyl-2-oxopentanoate + L-Glutamate (R01090, EC 2.6.1.42). Catalysed by branched-chain amino acid aminotransferase: ilvE.
  Butanoyl-CoA <=> Crotonoyl-CoA. Butanoyl-CoA + NAD+ <=> Crotonoyl-CoA + NADH + H+ (R01171, EC 1.3.1.44). Catalysed by enoyl-[acyl-carrier protein] reductase / trans-2-enoyl-CoA reductase (NAD+): D3H41_06120, D3H41_18415.
  Apo-[acyl-carrier protein] <=> Acyl-carrier protein. CoA + Apo-[acyl-carrier protein] <=> Adenosine 3',5'-bisphosphate + Acyl-carrier protein (R01625, EC 2.7.8.7). Catalysed by holo-[acyl-carrier protein] synthase: D3H41_13900.
  (S)-3-Hydroxybutanoyl-CoA <=> Acetoacetyl-CoA. (S)-3-Hydroxybutanoyl-CoA + NAD+ <=> Acetoacetyl-CoA + NADH + H+ (R01975, EC 1.1.1.35). Catalysed by 3-hydroxyacyl-CoA dehydrogenase / enoyl-CoA hydratase / 3-hydroxybutyryl-CoA epimerase: fadJ (D3H41_12020); 3-hydroxyacyl-CoA dehydrogenase / enoyl-CoA hydratase / 3-hydroxybutyryl-CoA epimerase / enoyl-CoA isomerase: fadB (D3H41_00095).
  N-Acetylornithine <=> N-Acetyl-L-glutamate 5-semialdehyde. N-Acetylornithine + 2-Oxoglutarate <=> N-Acetyl-L-glutamate 5-semialdehyde + L-Glutamate (R02283, EC 2.6.1.11). Catalysed by acetylornithine/N-succinyldiaminopimelate aminotransferase: D3H41_15185.
  (R,R)-Butane-2,3-diol <=> (R)-Acetoin. (R,R)-Butane-2,3-diol + NAD+ <=> (R)-Acetoin + NADH + H+ (R02946, EC 1.1.1.4). Catalysed by (R,R)-butanediol dehydrogenase / meso-butanediol dehydrogenase / diacetyl reductase: D3H41_20720; meso-butanediol dehydrogenase / (S,S)-butanediol dehydrogenase / diacetyl reductase: D3H41_20730.
  (S)-3-Hydroxybutanoyl-CoA <=> Crotonoyl-CoA. (S)-3-Hydroxybutanoyl-CoA <=> Crotonoyl-CoA + H2O (R03026, EC 4.2.1.17). Catalysed by 3-hydroxyacyl-CoA dehydrogenase / enoyl-CoA hydratase / 3-hydroxybutyryl-CoA epimerase: fadJ; 3-hydroxyacyl-CoA dehydrogenase / enoyl-CoA hydratase / 3-hydroxybutyryl-CoA epimerase / enoyl-CoA isomerase: fadB.
  Links (S)-2-Methylbutanoyl-CoA and CoA. (S)-2-Methylbutanoyl-CoA + Enzyme N6-(dihydrolipoyl)lysine <=> CoA + [Dihydrolipoyllysine-residue (2-methylpropanoyl)transferase] S-(2-methylbutanoyl)dihydrolipoyllysine (R03174, EC 2.3.1.168). Catalysed by 2-oxoisovalerate dehydrogenase E2 component (dihydrolipoyl transacylase): D3H41_17335.
  (S,S)-Butane-2,3-diol <=> (S)-Acetoin. (S,S)-Butane-2,3-diol + NAD+ <=> (S)-Acetoin + NADH + H+ (R03707, EC 1.1.1.76). Catalysed by meso-butanediol dehydrogenase / (S,S)-butanediol dehydrogenase / diacetyl reductase: D3H41_20730; meso-butanediol dehydrogenase / (S,S)-butanediol dehydrogenase / diacetyl reductase: D3H41_19610.
  5'-Phosphoribosylglycinamide <=> 5'-Phosphoribosyl-N-formylglycinamide. 10-Formyltetrahydrofolate + 5'-Phosphoribosylglycinamide <=> Tetrahydrofolate + 5'-Phosphoribosyl-N-formylglycinamide (R04325, EC 2.1.2.2). Catalysed by phosphoribosylglycinamide formyltransferase 1: D3H41_12415.
  5'-Phosphoribosyl-N-formylglycinamide <=> 2-(Formamido)-N1-(5'-phosphoribosyl)acetamidine. ATP + 5'-Phosphoribosyl-N-formylglycinamide + L-Glutamine + H2O <=> ADP + Orthophosphate + 2-(Formamido)-N1-(5'-phosphoribosyl)acetamidine + L-Glutamate (R04463, EC 6.3.5.3). Catalysed by phosphoribosylformylglycinamidine synthase: D3H41_03340.
  2-(Formamido)-N1-(5'-phosphoribosyl)acetamidine <=> Aminoimidazole ribotide. ATP + 2-(Formamido)-N1-(5'-phosphoribosyl)acetamidine <=> ADP + Orthophosphate + Aminoimidazole ribotide (R04208, EC 6.3.3.1). Catalysed by phosphoribosylformylglycinamidine cyclo-ligase: D3H41_12410.
  Aminoimidazole ribotide <=> 5-Carboxyamino-1-(5-phospho-D-ribosyl)imidazole. ATP + Aminoimidazole ribotide + HCO3- <=> ADP + Orthophosphate + 5-Carboxyamino-1-(5-phospho-D-ribosyl)imidazole (R07404, EC 6.3.4.18). Catalysed by 5-(carboxyamino)imidazole ribonucleotide synthase: D3H41_16500.
  5-Carboxyamino-1-(5-phospho-D-ribosyl)imidazole <=> 1-(5-Phospho-D-ribosyl)-5-amino-4-imidazolecarboxylate (R07405, EC 5.4.99.18). Catalysed by 5-(carboxyamino)imidazole ribonucleotide mutase: purE (D3H41_16495).
  1-(5-Phospho-D-ribosyl)-5-amino-4-imidazolecarboxylate <=> 1-(5'-Phosphoribosyl)-5-amino-4-(N-succinocarboxamide)-imidazole. ATP + 1-(5-Phospho-D-ribosyl)-5-amino-4-imidazolecarboxylate + L-Aspartate <=> ADP + Orthophosphate + 1-(5'-Phosphoribosyl)-5-amino-4-(N-succinocarboxamide)-imidazole (R04591, EC 6.3.2.6). Catalysed by phosphoribosylaminoimidazole-succinocarboxamide synthase: D3H41_06275.
  1-(5'-Phosphoribosyl)-5-amino-4-(N-succinocarboxamide)-imidazole <=> 1-(5'-Phosphoribosyl)-5-amino-4-imidazolecarboxamide. 1-(5'-Phosphoribosyl)-5-amino-4-(N-succinocarboxamide)-imidazole <=> Fumarate + 1-(5'-Phosphoribosyl)-5-amino-4-imidazolecarboxamide (R04559, EC 4.3.2.2). Catalysed by adenylosuccinate lyase: D3H41_05675.
  5'-Phosphoribosylglycinamide <=> 5'-Phosphoribosyl-N-formylglycinamide. Formate + ATP + 5'-Phosphoribosylglycinamide <=> ADP + Orthophosphate + 5'-Phosphoribosyl-N-formylglycinamide (R06974, EC 6.3.1.21). Catalysed by phosphoribosylglycinamide formyltransferase 2: D3H41_06445.
  (2S,3S)-3-Hydroxy-2-methylbutanoyl-CoA <=> 2-Methylacetoacetyl-CoA. (2S,3S)-3-Hydroxy-2-methylbutanoyl-CoA + NAD+ <=> 2-Methylacetoacetyl-CoA + NADH + H+ (R04203, EC 1.1.1.35). Catalysed by 3-hydroxyacyl-CoA dehydrogenase / enoyl-CoA hydratase / 3-hydroxybutyryl-CoA epimerase: fadJ; 3-hydroxyacyl-CoA dehydrogenase / enoyl-CoA hydratase / 3-hydroxybutyryl-CoA epimerase / enoyl-CoA isomerase: fadB.
  (2S,3S)-3-Hydroxy-2-methylbutanoyl-CoA <=> 2-Methylbut-2-enoyl-CoA. (2S,3S)-3-Hydroxy-2-methylbutanoyl-CoA <=> 2-Methylbut-2-enoyl-CoA + H2O (R04204, EC 4.2.1.17). Catalysed by 3-hydroxyacyl-CoA dehydrogenase / enoyl-CoA hydratase / 3-hydroxybutyryl-CoA epimerase: fadJ; 3-hydroxyacyl-CoA dehydrogenase / enoyl-CoA hydratase / 3-hydroxybutyryl-CoA epimerase / enoyl-CoA isomerase: fadB.
  2-Octaprenyl-6-methoxy-1,4-benzoquinone <=> 2-Octaprenyl-3-methyl-6-methoxy-1,4-benzoquinone. 2-Octaprenyl-6-methoxy-1,4-benzoquinone + S-Adenosyl-L-methionine <=> 2-Octaprenyl-3-methyl-6-methoxy-1,4-benzoquinone + S-Adenosyl-L-homocysteine (R04990). Catalysed by demethylmenaquinone methyltransferase / 2-methoxy-6-polyprenyl-1,4-benzoquinol methylase: ubiE.
  2-Octaprenyl-3-methyl-5-hydroxy-6-methoxy-1,4-benzoquinone <=> Ubiquinone-8. 2-Octaprenyl-3-methyl-5-hydroxy-6-methoxy-1,4-benzoquinone + S-Adenosyl-L-methionine <=> Ubiquinone-8 + S-Adenosyl-L-homocysteine (R05614, EC 2.1.1.64). Catalysed by 2-polyprenyl-6-hydroxyphenyl methylase / 3-demethylubiquinone-9 3-methyltransferase: ubiG.
  meso-2,3-Butanediol <=> (S)-Acetoin. meso-2,3-Butanediol + NAD+ <=> (S)-Acetoin + NADH + H+ (R10504, EC 1.1.1.-). Catalysed by (R,R)-butanediol dehydrogenase / meso-butanediol dehydrogenase / diacetyl reductase: D3H41_20720.
  meso-2,3-Butanediol <=> (R)-Acetoin. meso-2,3-Butanediol + NAD+ <=> (R)-Acetoin + NADH + H+ (R10505, EC 1.1.1.-). Catalysed by meso-butanediol dehydrogenase / (S,S)-butanediol dehydrogenase / diacetyl reductase: D3H41_20730; meso-butanediol dehydrogenase / (S,S)-butanediol dehydrogenase / diacetyl reductase: D3H41_19610.
  UDP-glucose <=> D-Glucose 1-phosphate. UTP + D-Glucose 1-phosphate <=> Diphosphate + UDP-glucose (R00289, EC 2.7.7.9). Catalysed by UTP--glucose-1-phosphate uridylyltransferase: galU (D3H41_01180), galU (D3H41_14725).
  D-Fructose <=> D-Fructose 6-phosphate. ATP + D-Fructose <=> ADP + D-Fructose 6-phosphate (R00760, EC 2.7.1.4). Catalysed by fructokinase: D3H41_20590.
  Sucrose <=> D-Fructose. Sucrose + H2O <=> D-Fructose + D-Glucose (R00801, EC 3.2.1.20, 3.2.1.26). Catalysed by alpha-glucosidase: D3H41_11435; beta-fructofuranosidase: D3H41_20585.
  (S)-3-Methyl-2-oxopentanoic acid + Enzyme N6-(lipoyl)lysine <=> [Dihydrolipoyllysine-residue (2-methylpropanoyl)transferase] S-(2-methylbutanoyl)dihydrolipoyllysine + CO2 (R04225, EC 1.2.4.4). Catalysed by 2-oxoisovalerate dehydrogenase E1 component subunit alpha: pdhA (D3H41_17345); 2-oxoisovalerate dehydrogenase E1 component subunit beta: D3H41_17340.
  Enzyme N6-(dihydrolipoyl)lysine + NAD+ <=> Enzyme N6-(lipoyl)lysine + NADH + H+ (R07618, EC 1.8.1.4). Catalysed by dihydrolipoyl dehydrogenase: lpdA, D3H41_14975.
  Sinigrin-6-phosphate + H2O <=> Allyl isothiocyanate + Sulfate + D-Glucose 6-phosphate (R13792, EC 3.2.1.86). Catalysed by 6-phospho-beta-glucosidase: D3H41_21735.

## Other genes on the map
  glpE (D3H41_16025): thiosulfate sulfurtransferase GlpE [K02439; EC 2.8.1.1]
  plsX (D3H41_11315): phosphate acyltransferase PlsX [K03621; EC 2.3.1.274]
  aguB (D3H41_06810): N-carbamoylputrescine amidase [K12251; EC 3.5.1.53]
  D3H41_17100: NAD+ synthetase [K12251; EC 3.5.1.53]

This pathway is Biosynthesis of secondary metabolites - Vibrio neocaledonicus.
KEGG pathway vnl01110

## Modules complete in this genome
  Valine/isoleucine biosynthesis, pyruvate => valine / 2-oxobutanoate => isoleucine (M00019)
  Cysteine biosynthesis, serine => cysteine (M00021)
  Shikimate pathway, phosphoenolpyruvate + erythrose-4P => chorismate (M00022)
  Tryptophan biosynthesis, chorismate => tryptophan (M00023)
  Phenylalanine biosynthesis, chorismate => phenylpyruvate => phenylalanine (M00024)
  Riboflavin biosynthesis, plants and bacteria, GTP => riboflavin/FMN/FAD (M00125)
  C10-C20 isoprenoid biosynthesis, bacteria (M00364)
  Histidine biosynthesis, PRPP => histidine (M00026)
  Glyoxylate cycle (M00012)
  Menaquinone biosynthesis, chorismate (+ polyprenyl-PP) => menaquinol (M00116)
  Ubiquinone biosynthesis, prokaryotes, chorismate (+ polyprenyl-PP) => ubiquinol (M00117)
  Threonine biosynthesis, aspartate => homoserine => threonine (M00018)
  C5 isoprenoid biosynthesis, non-mevalonate pathway (M00096)
  Leucine biosynthesis, 2-oxoisovalerate => 2-oxoisocaproate (M00432)
